NAD de novo biosynthesis I (from aspartate) in an organism or community that the file does not name
Subsystem of CFT073 (PaulineGHG/aucomana), a genome-scale metabolic model of an organism or community that the file does not name. It holds 6 reactions and 5 genes.

1. L-aspartate oxidase
   L-aspartate + dioxygen → H+ + 2-iminosuccinate + hydrogen peroxide  (cytosol)
   Genes: (c3098) or (c0825)

2. Quinolinate synthetase A
   2-iminosuccinate + glycerone phosphate → quinolinate + 2 H2O + phosphate  (cytosol)
   Genes: c0825

3. Nicotinate-nucleotide pyrophosphorylase (carboxylating)
   5-phospho-α-D-ribose 1-diphosphate + quinolinate + 2 H+ → β-nicotinate D-ribonucleotide + diphosphate + CO2  (cytosol)
   Genes: c0128

4. Nicotinate-nucleotide adenylyltransferase
   β-nicotinate D-ribonucleotide + ATP + H+ → nicotinate adenine dinucleotide + diphosphate  (cytosol)
   Genes: c0730

5. NH(3)-dependent NAD(+) synthetase
   ATP + L-glutamine + nicotinate adenine dinucleotide + H2O → H+ + L-glutamate + AMP + diphosphate + NAD+  (cytosol)
   Genes: c2139

6. NH(3)-dependent NAD(+) synthetase
   nicotinate adenine dinucleotide + ammonium + ATP → H+ + AMP + diphosphate + NAD+  (cytosol)
   Genes: c2139